One subsystem of EMBL GEMs Hydrotalea flava, a genome-scale metabolic model of Hydrotalea flava: 9 reactions and 7 genes.
The model file names no subsystems; reactions are grouped by the subsystem or pathway that their identifiers have in BiGG, VMH, KEGG or MetaCyc, so a group may be only a fragment of its pathway.

- D-Glucose 6-phosphate + NADP+ <-> 6-phospho-D-glucono-1,5-lactone + H+ + NADPH in the cytosol. Glucose 6-phosphate dehydrogenase (EC 1.1.1.49), encoded by WP_075051784.1.
- 6-phospho-D-glucono-1,5-lactone + H2O -> 6-Phospho-D-gluconate + H+ in the cytosol. 6-phosphogluconolactonase (EC 3.1.1.31), encoded by WP_075051783.1.
- 6-Phospho-D-gluconate + NADP+ -> CO2 + NADPH + D-Ribulose 5-phosphate in the cytosol. Phosphogluconate dehydrogenase (EC 1.1.1.44), encoded by WP_075051785.1.
- D-Ribulose 5-phosphate <-> D-Xylulose 5-phosphate in the cytosol. Ribulose 5-phosphate 3-epimerase (EC 5.1.3.1), encoded by WP_075051631.1.
- D-Erythrose 4-phosphate + D-Xylulose 5-phosphate <-> D-Fructose 6-phosphate + Glyceraldehyde 3-phosphate in the cytosol. Transketolase (EC 2.2.1.1), no gene assigned.
- Glyceraldehyde 3-phosphate + Sedoheptulose 7-phosphate <-> D-Erythrose 4-phosphate + D-Fructose 6-phosphate in the cytosol. Transaldolase (EC 2.2.1.2), encoded by WP_074420432.1.
- Sedoheptulose 1,7-bisphosphate <-> Dihydroxyacetone phosphate + D-Erythrose 4-phosphate in the cytosol. Sedoheptulose 1,7-bisphosphate D-glyceraldehyde-3-phosphate-lyase (EC 4.1.2.13), encoded by WP_074417892.1.
- Alpha-D-Ribose 5-phosphate <-> D-Ribulose 5-phosphate in the cytosol. Ribose-5-phosphate isomerase (EC 5.3.1.6), encoded by WP_074419008.1.
- ATP + Sedoheptulose 7-phosphate -> ADP + H+ + Sedoheptulose 1,7-bisphosphate in the cytosol. Phosphofructokinase (s7p) (EC 2.7.1.11), no gene assigned.

Genes: WP_074417892.1, WP_075051784.1, WP_075051785.1, WP_075051783.1, WP_075051631.1, WP_074419008.1, WP_074420432.1

Subsystem: Pentose phosphate pathway